Path2Models BMID000000141538: Amino sugar and nucleotide sugar metabolism
Organism: Marinobacter aquaeolei (strain ATCC 700491 / DSM 11845 / VT8)
27 reactions and 33 genes.
The model assigns no subsystems; reactions are grouped by the KEGG pathway of their KEGG reaction, so a group may be only a fragment of its pathway. Arrows are two-way because the pipeline did not curate directions.

1. UDP-glucose 4-epimerase (MNXR55998_i), EC 5.1.3.2
   UDP-D-glucose(2-) ⇌ UDP-alpha-D-galactose  (intracellular)
   Genes: Maqu_1617 or Maqu_1711 or MetaCyc_GHYZ_1747_MONOMER

2. UDP-glucose:alpha-D-galactose-1-phosphate uridylyltransferase (MNXR56013_i), EC 2.7.7.12
   alpha-D-galactose 1-phosphate(2-) + UDP-D-glucose(2-) ⇌ alpha-D-glucose 1-phosphate(2-) + UDP-alpha-D-galactose  (intracellular)

3. alpha-D-Glucose 1-phosphate 1,6-phosphomutase (MNXR34277_i), EC 5.4.2.10, 5.4.2.2, 5.4.2.5, 5.4.2.6, 5.4.2.8
   alpha-D-glucose 6-phosphate(2-) ⇌ alpha-D-glucose 1-phosphate(2-)  (intracellular)
   Genes: Maqu_3561 or MetaCyc_GHYZ_3623_MONOMER

4. UTP:alpha-D-glucose-1-phosphate uridylyltransferase (MNXR37123_i), EC 2.7.7.9
   H(+) + diphosphate(3-) + UDP-D-glucose(2-) ⇌ H(+) + UTP (3-) + alpha-D-glucose 1-phosphate(2-)  (intracellular)
   Genes: Maqu_1672 or MetaCyc_GHYZ_1705_MONOMER

5. ATP:alpha-D-glucose-1-phosphate adenylyltransferase (MNXR33815_i), EC 2.7.7.27
   H(+) + ATP + alpha-D-glucose 1-phosphate(2-) ⇌ diphosphate(3-) + ADP-D-glucose  (intracellular)
   Genes: Maqu_1433 or MetaCyc_GHYZ_1463_MONOMER

6. GTP:alpha-D-mannose-1-phosphate guanylyltransferase (MNXR3412_i), EC 2.7.7.13
   H(+) + GTP + alpha-D-mannose 1-phosphate(2-) ⇌ diphosphate(3-) + GDP-alpha-D-mannose  (intracellular)
   Genes: Maqu_0794 or MetaCyc_GHYZ_808_MONOMER

7. GDP:D-mannose-1-phosphate guanylyltransferase (MNXR55693_i), EC 2.7.7.22
   H(+) + GDP-alpha-D-mannose + phosphate ⇌ H(+) + GDP(2-) + alpha-D-mannose 1-phosphate(2-)  (intracellular)
   Genes: Maqu_0794 or MetaCyc_GHYZ_808_MONOMER

8. D-mannose 6-phosphate 1,6-phosphomutase (MNXR4351_i), EC 5.4.2.8
   alpha-D-mannose 1-phosphate(2-) ⇌ D-mannopyranose 6-phosphate(2-)  (intracellular)
   Genes: Maqu_0458 or Maqu_3561 or MetaCyc_GHYZ_461_MONOMER or MetaCyc_GHYZ_3623_MONOMER

9. D-mannose-6-phosphate aldose-ketose-isomerase (MNXR35641_i), EC 5.3.1.8
   beta-D-fructofuranose 6-phosphate(2-) ⇌ D-mannopyranose 6-phosphate(2-)  (intracellular)
   Genes: MetaCyc_GHYZ_808_MONOMER

10. UTP:N-acetyl-alpha-D-glucosamine-1-phosphate uridylyltransferase (MNXR5200_i), EC 2.7.7.23
   H(+) + diphosphate(3-) + UDP-N-acetyl-alpha-D-glucosamine(2-) ⇌ H(+) + UTP (3-) + N-acetyl-alpha-D-glucosamine 1-phosphate(2-)  (intracellular)
   Genes: Maqu_3873 or MetaCyc_GHYZ_3935_MONOMER

11. Acetyl-CoA:D-glucosamine-1-phosphate N-acetyltransferase (MNXR2417_i), EC 2.3.1.157
   H(+) + CoA + N-acetyl-alpha-D-glucosamine 1-phosphate(2-) ⇌ acetyl-CoA(4-) + alpha-D-glucosamine 1-phosphate(1-)  (intracellular)
   Genes: Maqu_3873 or MetaCyc_GHYZ_3935_MONOMER

12. D-Glucosamine 1-phosphate 1,6-phosphomutase (MNXR4183_i), EC 5.4.2.10, 5.4.2.2
   alpha-D-glucosamine 1-phosphate(1-) ⇌ 2-ammonio-2-deoxy-D-glucopyranose 6-phosphate(1-)  (intracellular)
   Genes: Maqu_3353 or MetaCyc_GHYZ_3414_MONOMER

13. L-glutamine:D-fructose-6-phosphate isomerase (deaminating) (MNXR37162_i), EC 2.6.1.16
   L-glutamine zwitterion + beta-D-fructofuranose 6-phosphate(2-) ⇌ 2-ammonio-2-deoxy-D-glucopyranose 6-phosphate(1-) + L-glutamate  (intracellular)
   Genes: Maqu_3872 or Maqu_2817 or MetaCyc_GHYZ_3934_MONOMER

14. D-glucosamine-6-phosphate aminohydrolase (ketol isomerizing) (MNXR37125_i), EC 3.5.99.6
   H2O + 2-ammonio-2-deoxy-D-glucopyranose 6-phosphate(1-) ⇌ NH4(+) + beta-D-fructofuranose 6-phosphate(2-)  (intracellular)
   Genes: Maqu_2817 or Maqu_3872

15. alpha-D-Glucose 6-phosphate ketol-isomerase (MNXR35757_i), EC 5.3.1.9
   beta-D-fructofuranose 6-phosphate(2-) ⇌ alpha-D-glucose 6-phosphate(2-)  (intracellular)
   Genes: Maqu_0665 or MetaCyc_GHYZ_669_MONOMER

16. ATP:alpha-D-glucose 6-phosphotransferase (MNXR14890_i), EC 2.7.1.1, 2.7.1.2
   H(+) + alpha-D-glucose 6-phosphate(2-) + ADP ⇌ ATP + alpha-D-glucose  (intracellular)
   Genes: Maqu_1829

17. Polyphosphate:D-glucose 6-phosphotransferase (MNXR14977_i), EC 2.7.1.63
   an oligophosphate + alpha-D-glucose ⇌ an oligophosphate + alpha-D-glucose 6-phosphate(2-)  (intracellular)
   Genes: Maqu_1829

18. ATP:D-fructose 6-phosphotransferase (MNXR35952_i), EC 2.7.1.1, 2.7.1.4
   H(+) + ADP + beta-D-fructofuranose 6-phosphate(2-) ⇌ beta-D-fructofuranose + ATP  (intracellular)
   Genes: Maqu_1911

19. UDP-glucuronate 4-epimerase (MNXR5459_i), EC 5.1.3.6
   UDP-alpha-D-galacturonate ⇌ UDP-alpha-D-glucuronate(3-)  (intracellular)
   Genes: Maqu_1687

20. UDP-glucose:NAD+ 6-oxidoreductase (MNXR24865_i), EC 1.1.1.22
   H2O + UDP-D-glucose(2-) + 2 NAD(+) ⇌ 3 H(+) + 2 NADH(2-) + UDP-alpha-D-glucuronate(3-)  (intracellular)
   Genes: Maqu_1710 or MetaCyc_GHYZ_1746_MONOMER

21. UDP-N-acetylmuramate:NADP+ oxidoreductase (MNXR56251_i), EC 1.1.1.158
   H(+) + NADH(2-) + UDP-N-acetyl-3-O-(1-carboxylatovinyl)-alpha-D-glucosamine ⇌ UDP-N-acetyl-alpha-D-muramate + NAD(+)  (intracellular)
   Genes: Maqu_1736

22. R06894 (MNXR60312_i), EC 1.1.1.-
   H2O + 2 NAD(+) + UDP-N-acetyl-alpha-D-galactosamine ⇌ 2 H(+) + H(+) + 2 NADH(2-) + UDP-N-2-acetamido-2-deoxy-alpha-D-glucuronate  (intracellular)
   Genes: Maqu_2609

23. CDP-4-dehydro-3,6-dideoxy-D-glucose:NAD+ 3-oxydoreductase (MNXR15326_i), EC 1.17.1.1
   H(+) + NADH(2-) + CDP-4-dehydro-6-deoxy-D-glucose(2-) ⇌ CDP-4-dehydro-3,6-dideoxy-D-glucose(2-) + H2O + NAD(+)  (intracellular)
   Genes: Maqu_0483

24. CDP-4-dehydro-3,6-dideoxy-D-glucose:NADP+ 3-oxydoreductase (MNXR15327_i), EC 1.17.1.1
   H(+) + CDP-4-dehydro-6-deoxy-D-glucose(2-) + NADPH ⇌ CDP-4-dehydro-3,6-dideoxy-D-glucose(2-) + H2O + NADP(+)  (intracellular)
   Genes: Maqu_0483

25. UDP-N-acetylmuramate:NADP+ oxidoreductase (MNXR55988_i), EC 1.1.1.158
   H(+) + UDP-N-acetyl-3-O-(1-carboxylatovinyl)-alpha-D-glucosamine + NADPH ⇌ NADP(+) + UDP-N-acetyl-alpha-D-muramate  (intracellular)
   Genes: Maqu_1736 or MetaCyc_GHYZ_1772_MONOMER

26. Phosphoenolpyruvate:UDP-N-acetyl-D-glucosamine 1-carboxyvinyl-transferase (MNXR55980_i), EC 2.5.1.7
   UDP-N-acetyl-alpha-D-glucosamine(2-) + phosphoenolpyruvate ⇌ UDP-N-acetyl-3-O-(1-carboxylatovinyl)-alpha-D-glucosamine + phosphate  (intracellular)
   Genes: Maqu_2703 or MetaCyc_GHYZ_2762_MONOMER

27. N-acetylmuramate 6-phosphate hydro-lyase (N-acetyl-D-glucosamine 6-phosphate forming) (MNXR393_i), EC 4.2.1.126
   (R)-lactate + N-acetyl-D-glucosamine 6-phosphate ⇌ N-acetyl-beta-muramate 6-phosphate + H2O  (intracellular)